Cardiolipin Biosynthesis CL(18:1(11Z)/22:6(4Z,7Z,10Z,13Z,16Z,19Z)/22:5(4Z,7Z,10Z,13Z,16Z)/22:5(7Z,10Z,13Z,16Z,19Z)) (SMP0028874, PW029751)

Organism: Homo sapiens
Category: Metabolic

Description
Cardiolipin (CL) is an important component of the inner mitochondrial membrane where it constitutes about 20% of the total lipid composition. It is essential for the optimal function of numerous enzymes that are involved in mitochondrial energy metabolism. (Wikipedia) Cardiolipin biosynthesis occurs mainly in the mitochondria, but there also exists an alternative synthesis route for CDP-diacylglycerol that takes place in the endoplasmic reticulum. This second route may supplement this pathway. All membrane-localized enzymes are coloured dark green in the image. First, dihydroxyacetone phosphate (or glycerone phosphate) from glycolysis is used by the cytosolic enzyme glycerol-3-phosphate dehydrogenase [NAD(+)] to synthesize sn-glycerol 3-phosphate. Second, the mitochondrial outer membrane enzyme glycerol-3-phosphate acyltransferase esterifies an acyl-group to the sn-1 position of sn-glycerol 3-phosphate to form 1-acyl-sn-glycerol 3-phosphate (lysophosphatidic acid or LPA). Third, the enzyme 1-acyl-sn-glycerol-3-phosphate acyltransferase converts LPA into phosphatidic acid (PA or 1,2-diacyl-sn-glycerol 3-phosphate) by esterifying an acyl-group to the sn-2 position of the glycerol backbone. PA is then transferred to the inner mitochondrial membrane to continue cardiolipin synthesis. Fourth, magnesium-dependent phosphatidate cytidylyltransferase catalyzes the conversion of PA into CDP-diacylglycerol. Fifth, CDP-diacylglycerol--glycerol-3-phosphate 3-phosphatidyltransferase synthesizes phosphatidylglycerophosphate (PGP). Sixth, phosphatidylglycerophosphatase and protein-tyrosine phosphatase dephosphorylates PGP to form phosphatidylglycerol (PG). Last, cardiolipin synthase catalyzes the synthesis of cardiolipin by transferring a phosphatidyl group from a second CDP-diacylglycerol to PG. It requires a divalent metal cation cofactor.

Reactions and transport
1. NADH + Dihydroxyacetone phosphate + Hydrogen Ion => NAD + Glycerol 3-phosphate; catalysed by Glycerol-3-phosphate dehydrogenase [NAD(+)], cytoplasmic (GPD1)
2. Glycerol 3-phosphate + cis-Vaccenoyl-CoA => Coenzyme A + LPA(18:1(11Z)/0:0); catalysed by Glycerol-3-phosphate acyltransferase 1, mitochondrial (GPAM)
3. Docosahexaenoyl-CoA + LPA(18:1(11Z)/0:0) => Coenzyme A + PA(18:1(11Z)/22:6(4Z,7Z,10Z,13Z,16Z,19Z)); catalysed by 1-acyl-sn-glycerol-3-phosphate acyltransferase epsilon (AGPAT5)
4. Cytidine triphosphate + PA(18:1(11Z)/22:6(4Z,7Z,10Z,13Z,16Z,19Z)) => CDP-DG(18:1(11Z)/22:6(4Z,7Z,10Z,13Z,16Z,19Z)) + Pyrophosphate; catalysed by Phosphatidate cytidylyltransferase 2 (CDS2); EC 2.7.7.41
5. CDP-DG(18:1(11Z)/22:6(4Z,7Z,10Z,13Z,16Z,19Z)) + Glycerol 3-phosphate => Cytidine monophosphate + PGP(18:1(11Z)/22:6(4Z,7Z,10Z,13Z,16Z,19Z)); catalysed by CDP-diacylglycerol--glycerol-3-phosphate 3-phosphatidyltransferase, mitochondrial (PGS1); EC 2.7.8.5
6. Water + PGP(18:1(11Z)/22:6(4Z,7Z,10Z,13Z,16Z,19Z)) => Phosphate + PG(18:1(11Z)/22:6(4Z,7Z,10Z,13Z,16Z,19Z)); catalysed by Phosphatidylglycerophosphatase and protein-tyrosine phosphatase 1 (PTPMT1)
7. CDP-DG(22:5(4Z,7Z,10Z,13Z,16Z)/22:5(7Z,10Z,13Z,16Z,19Z)) + PG(18:1(11Z)/22:6(4Z,7Z,10Z,13Z,16Z,19Z)) => Cytidine monophosphate + CL(18:1(11Z)/22:6(4Z,7Z,10Z,13Z,16Z,19Z)/22:5(4Z,7Z,10Z,13Z,16Z)/22:5(7Z,10Z,13Z,16Z,19Z)); catalysed by Cardiolipin synthase (CRLS1)

Linked pathways
Glycolysis via Dihydroxyacetone phosphate

Proteins
Phosphatidate cytidylyltransferase 2 (CDS2, O95674); Cardiolipin synthase (CRLS1, Q9UJA2); CDP-diacylglycerol--glycerol-3-phosphate 3-phosphatidyltransferase, mitochondrial (PGS1, Q32NB8); Glycerol-3-phosphate acyltransferase 1, mitochondrial (GPAM, Q9HCL2); Glycerol-3-phosphate dehydrogenase [NAD(+)], cytoplasmic (GPD1, P21695); Phosphatidylglycerophosphatase and protein-tyrosine phosphatase 1 (PTPMT1, Q8WUK0); 1-acyl-sn-glycerol-3-phosphate acyltransferase epsilon (AGPAT5, Q9NUQ2)

Metabolites
CDP-DG(18:1(11Z)/22:6(4Z,7Z,10Z,13Z,16Z,19Z)); CDP-DG(22:5(4Z,7Z,10Z,13Z,16Z)/22:5(7Z,10Z,13Z,16Z,19Z)); CL(18:1(11Z)/22:6(4Z,7Z,10Z,13Z,16Z,19Z)/22:5(4Z,7Z,10Z,13Z,16Z)/22:5(7Z,10Z,13Z,16Z,19Z)); Coenzyme A; Cytidine monophosphate; Cytidine triphosphate; Dihydroxyacetone phosphate; Docosahexaenoyl-CoA; Glycerol 3-phosphate; Hydrogen Ion; LPA(18:1(11Z)/0:0); NAD; NADH; PA(18:1(11Z)/22:6(4Z,7Z,10Z,13Z,16Z,19Z)); PG(18:1(11Z)/22:6(4Z,7Z,10Z,13Z,16Z,19Z)); PGP(18:1(11Z)/22:6(4Z,7Z,10Z,13Z,16Z,19Z)); Phosphate; Pyrophosphate; Water; cis-Vaccenoyl-CoA

References
PMID 16678169, PMID 21173190, PMID 22409430, PMID 18238778, PMID 16460752, PMID 24549054, PMID 7772607, PMID 14702039, PMID 17974005